One subsystem of AGORA2 Escherichia coli MP021552 7, a genome-scale metabolic model of Escherichia coli MP021552 7, version 2.01: 23 reactions and 21 genes.

reaction | equation | compartment | EC | gene rule | PMID
Carbamoyl-Phosphate Synthase (Glutamine-Hydrolysing) | 2 ATP + L-glutamine + Water + Bicarbonate -> 2 ADP + Carbamoyl phosphate + L-glutamate + 2 proton + hydrogenphosphate | cytosol | 6.3.5.5 | 1116132.3.634_4.peg or 1116132.3.635_1.peg | -
aspartate carbamoyltransferase | L-aspartate + Carbamoyl phosphate -> N-Carbamoyl-L-aspartate + proton + hydrogenphosphate | cytosol | 2.1.3.2 | 1116132.3.5389_5.peg | -
Dihydroorotase | (S)-dihydroorotate + Water <-> N-Carbamoyl-L-aspartate + proton | cytosol | 3.5.2.3 | 1116132.3.1820_6.peg | -
CTP Synthase (Glutamine) | ATP + L-glutamine + Water + UTP -> ADP + CTP + L-glutamate + 2 proton + hydrogenphosphate | cytosol | 6.3.4.2 | 1116132.3.3701_19.peg | -
dihydoorotic acid dehydrogenase (quinone8) | (S)-dihydroorotate + Ubiquinone-8 -> Orotate + Ubiquinol-8 | cytosol | 1.3.5.2 | 1116132.3.1694_12.peg | -
Orotidine-5-phosphate pyrophosphate phosphoribosyltransferase | Orotate + 5-Phospho-alpha-D-ribose 1-diphosphate -> Orotidine 5-phosphate + Diphosphate | cytosol | 2.4.2.10 | 1116132.3.4728_13.peg | -
Orotidine-5-Phosphate Decarboxylase | proton + Orotidine 5-phosphate -> Carbon dioxide + UMP | cytosol | 4.1.1.23 | 1116132.3.2185_14.peg | -
dihydroorotic acid (menaquinone-8) | (S)-dihydroorotate + Menaquinone 8 -> Menaquinol 8 + Orotate | cytosol | 1.3.5.2 | 1116132.3.1694_12.peg | -
Uridine Kinase (ATP:Uridine) | ATP + Uridine -> ADP + proton + UMP | cytosol | 2.7.1.213, 2.7.1.48 | ECMP0215527_RS15150 or WP_001295424.1 or (ECMP0215527_RS18850 or WP_000808373.1) | -
cytidine kinase (dCTP:Cytidine) | Cytidine + dCTP -> CMP + dCDP + proton | cytosol | 2.7.1.48 | ECMP0215527_RS15150 or (WP_000808373.1 or ECMP0215527_RS18850) | -
cytidine kinase (dUTP:Cytidine) | Cytidine + dUTP -> CMP + dUDP + proton | cytosol | 2.7.1.48 | ECMP0215527_RS15150 or (WP_000808373.1 or ECMP0215527_RS18850) | -
cytidine kinase (dATP:Cytidine) | Cytidine + dATP -> CMP + dADP + proton | cytosol | 2.7.1.48 | ECMP0215527_RS15150 or (WP_000808373.1 or ECMP0215527_RS18850) | -
cytidine kinase (dGTP:Cytidine) | Cytidine + dGTP -> CMP + dGDP + proton | cytosol | 2.7.1.48 | ECMP0215527_RS15150 or (WP_000808373.1 or ECMP0215527_RS18850) | -
cytidine kinase (dTTP:Cytidine) | Cytidine + dTTP -> CMP + dTDP + proton | cytosol | 2.7.1.48 | ECMP0215527_RS15150 or (WP_000808373.1 or ECMP0215527_RS18850) | -
uridine kinase (GTP:Uridine) | GTP + Uridine -> GDP + proton + UMP | cytosol | 2.7.1.48 | ECMP0215527_RS15150 or WP_001295424.1 or (ECMP0215527_RS18850 or WP_000808373.1) | -
uridine kinase (ITP:Uridine) | ITP(3-) + Uridine -> proton + IDP(3-) + UMP | cytosol | 2.7.1.48 | ECMP0215527_RS15150 or WP_001295424.1 or (ECMP0215527_RS18850 or WP_000808373.1) | -
uridine kinase (UTP:Uridine) | Uridine + UTP -> proton + UDP + UMP | cytosol | 2.7.1.48 | ECMP0215527_RS15150 or (WP_000808373.1 or ECMP0215527_RS18850) | -
uridine kinase (dCTP:Uridine) | dCTP + Uridine -> dCDP + proton + UMP | cytosol | 2.7.1.48 | ECMP0215527_RS15150 or (ECMP0215527_RS18850 or WP_000808373.1) | -
uridine kinase (dUTP:Uridine) | dUTP + Uridine -> dUDP + proton + UMP | cytosol | 2.7.1.48 | ECMP0215527_RS15150 or (WP_000808373.1 or ECMP0215527_RS18850) | -
uridine kinase (dATP:Uridine) | dATP + Uridine -> dADP + proton + UMP | cytosol | 2.7.1.48 | ECMP0215527_RS15150 or (ECMP0215527_RS18850 or WP_000808373.1) | -
uridine kinase (dGTP:Uridine) | dGTP + Uridine -> dGDP + proton + UMP | cytosol | 2.7.1.48 | ECMP0215527_RS15150 or (ECMP0215527_RS18850 or WP_000808373.1) | -
uridine kinase (dTTP:Uridine) | dTTP + Uridine -> dTDP + proton + UMP | cytosol | 2.7.1.48 | ECMP0215527_RS15150 or (WP_000808373.1 or ECMP0215527_RS18850) | -
yUMP synthetase | alpha-D-Ribose 5-phosphate + uracil <-> Water + Pseudouridine 5-phosphate | cytosol | 4.2.1.70 | (ECMP0215527_RS16455 and ECMP0215527_RS21235) or (ECMP0215527_RS03450 and (WP_000846343.1 or ECMP0215527_RS09385) and ECMP0215527_RS15760 and ECMP0215527_RS11040 and ECMP0215527_RS10335 and ECMP0215527_RS17925) | -

Genes: 1116132.3.5389_5.peg, 1116132.3.634_4.peg, 1116132.3.635_1.peg, 1116132.3.3701_19.peg, 1116132.3.1694_12.peg, 1116132.3.1820_6.peg, 1116132.3.2185_14.peg, 1116132.3.4728_13.peg, ECMP0215527_RS15150, WP_001295424.1, ECMP0215527_RS18850, WP_000808373.1, ECMP0215527_RS16455, ECMP0215527_RS21235, ECMP0215527_RS03450, WP_000846343.1, ECMP0215527_RS09385, ECMP0215527_RS15760, ECMP0215527_RS11040, ECMP0215527_RS10335, ECMP0215527_RS17925

Subsystem: Pyrimidine synthesis